One subsystem of modelseedpy_model (C-CoMP-STC/GEM-mit1002), a genome-scale metabolic model of an organism or community that the file does not name: 11 reactions and 16 genes.
The model file names no subsystems; reactions are grouped by the subsystem or pathway that their identifiers have in BiGG, VMH, KEGG or MetaCyc, so a group may be only a fragment of its pathway.

1. phosphate:oxaloacetate carboxy-lyase (adding phosphate;phosphoenolpyruvate-forming), EC 4.1.1.31
   Phosphate + Oxaloacetate + H+ ⇌ H2O + CO2 + Phosphoenolpyruvate  (cytosol)
   Genes: 3379

2. (S)-lactaldehyde:NAD+ oxidoreductase, EC 1.2.1.-, 1.2.1.21, 1.2.1.22
   L-Lactaldehyde + H2O + NAD ⇌ NADH + 2 H+ + L-Lactate  (cytosol)
   Genes: 3191

3. (S)-Lactate:ferricytochrome-c 2-oxidoreductase, EC 1.1.2.3
   2 Cytochrome c3+ + L-Lactate ⇌ Pyruvate + 2 H+ + 2 Cytochrome c2+  (cytosol)
   Genes: 3221 or 3189 or 3602

4. ATP:pyruvate,water phosphotransferase, EC 2.7.9.2
   H2O + ATP + Pyruvate → Phosphate + AMP + Phosphoenolpyruvate + 3 H+  (cytosol)
   Genes: 1741

5. (R)-Lactate:NAD+ oxidoreductase, EC 1.1.1.28
   NAD + D-Lactate ⇌ NADH + Pyruvate + H+  (cytosol)
   Genes: 3222 or 1895 or 2582

6. Acetyl phosphate phosphohydrolase, EC 3.6.1.7
   H2O + Acetylphosphate → Phosphate + Acetate + H+  (cytosol)
   Genes: 272

7. (R)-S-Lactoylglutathione hydrolase, EC 3.1.2.6
   (R)-S-Lactoylglutathione + H2O → GSH + H+ + D-Lactate  (cytosol)
   Genes: 2409

8. (R)-S-Lactoylglutathione methylglyoxal-lyase (isomerizing), EC 4.4.1.5
   (R)-S-Lactoylglutathione ⇌ GSH + 2-Oxopropanal  (cytosol)
   Genes: 2828 or 1210

9. acetyl-CoA:glyoxylate C-acetyltransferase (thioester-hydrolysing, carboxymethyl-forming), EC 2.3.3.9, 4.1.3.2
   H2O + Acetyl-CoA + Glyoxalate → CoA + H+ + L-Malate  (cytosol)
   Genes: 2735

10. (S)-malate:NAD+ oxidoreductase (decarboxylating), EC 1.1.1.38, 1.1.1.39
   NAD + L-Malate → NADH + CO2 + Pyruvate  (cytosol)
   Genes: 439

11. (S)-Malate:NADP+ oxidoreductase(oxaloacetate-decarboxylating), EC 1.1.1.40
   NADP + L-Malate → NADPH + CO2 + Pyruvate  (cytosol)
   Genes: 3548

Subsystem: Pyruvate metabolism